One subsystem of AGORA2 Streptococcus constellatus subsp constellatus SK53, a genome-scale metabolic model of Streptococcus constellatus subsp constellatus SK53, version 2.01: 4 reactions and 4 genes.

1. Ferroxidase, EC 1.16.3.1
   4 Fe2+ + 4 H+ + O2 → 4 Fe3+ + 2 H2O  (cytosol)
   Genes: g.24158.CDS.809

2. GTP diphosphokinase, EC 2.7.6.5
   ATP + GTP → AMP + Guanosine 3-diphosphate 5-triphosphate + H+  (cytosol)
   Genes: g.24158.CDS.1582 or g.24158.CDS.1501

3. Riboflavin Kinase, EC 2.7.1.26
   ATP + Riboflavin → ADP + FMN + H+  (cytosol)
   Genes: 1095730.3.1632_17_19.peg

4. FMN Adenylyltransferase, EC 2.7.7.2
   ATP + FMN + H+ → FAD + Diphosphate  (cytosol)
   Genes: 1095730.3.1632_17_19.peg

Subsystem: Vitamin B2 metabolism